4-sulfocatechol degradation in an organism or community that the file does not name
Subsystem of MAGs_co_1157 (ParkinsonLab/ChickenGIT_modeling), a genome-scale metabolic model of an organism or community that the file does not name. It holds 3 reactions and 2 genes.

1. 3-oxoadipate:NAD+ oxidoreductase (rxn02141_c0), EC 1.3.1.32
   H+ + NADH + Maleylacetate → NAD + 3-Oxoadipate  (cytosol)
   Genes: MAGs_co_1157_fna1_36843_38258 or MAGs_co_1157_fna6_9766_11169
   KEGG R02988; MetaNetX MNXR107871

2. 3-oxoadipate:NADP+ oxidoreductase (rxn02142_c0), EC 1.3.1.32
   H+ + NADPH + Maleylacetate → NADP + 3-Oxoadipate  (cytosol)
   Genes: MAGs_co_1157_fna1_36843_38258 or MAGs_co_1157_fna6_9766_11169
   KEGG R02989; MetaNetX MNXR107872

3. maleylacetate reductase (rxn16086_c0), EC 1.3.1.32
   H+ + NADH + 5-Methylmaleylacetate → NAD + 2-Methyl-3-oxoadipate  (cytosol)
   Genes: MAGs_co_1157_fna1_36843_38258 or MAGs_co_1157_fna6_9766_11169

Genes: MAGs_co_1157_fna1_36843_38258, MAGs_co_1157_fna6_9766_11169